poly(glycerol phosphate) wall teichoic acid biosynthesis in an organism or community that the file does not name
Subsystem of GCA_900447045.1 (dienerlab/2026_strain_course), a genome-scale metabolic model of an organism or community that the file does not name. It holds 4 reactions and 6 genes.

- H2O + ATP => Phosphate + H+ + ADP in the cytosol. ATP phosphohydrolase (protein-secreting) (EC 7.1.2.2), encoded by UAWH01000005_1_245 or UAWH01000005_1_546 or UAWH01000014_1_1110 or UAWH01000014_1_349 or UAWH01000014_1_737.
- H2O + UDP-N-acetylglucosamine => UDP + N-Acetyl-D-mannosamine in the cytosol. UDP-N-acetyl-D-glucosamine 2-epimerase (EC 5.1.3.14), no gene assigned.
- UDP-N-acetylglucosamine <=> UDP-N-acetyl-D-mannosamine in the cytosol. UDP-N-acetyl-D-glucosamine 2-epimerase (EC 5.1.3.14), encoded by UAWH01000005_1_238.
- H2O + UDP-N-acetyl-D-mannosamine => UDP + N-Acetyl-D-mannosamine in the cytosol. N-acetyl-D-mannosamine N-acetylmannosaminohydrolase (EC 5.1.3.14), encoded by UAWH01000005_1_238.